One subsystem of Anabaena_variabilis_ATCC_29413_net_KBase_model (jackmeersman/ComputationalBiologyResearch), a genome-scale metabolic model of Trichormus variabilis ATCC 29413: 15 reactions and 13 genes.
The model file names no subsystems; reactions are grouped by the subsystem or pathway that their identifiers have in BiGG, VMH, KEGG or MetaCyc, so a group may be only a fragment of its pathway.

1. dimethyallyl diphosphate:NADP+ oxidoreductase, EC 1.17.1.2
   NADPH + H+ + 1-Hydroxy-2-methyl-2-butenyl 4-diphosphate => H2O + NADP + DMAPP  (cytosol_0)
   Genes: kb|g.472.peg.105

2. Isopentenyl-diphosphate delta3-delta2-isomerase, EC 5.3.3.2
   Isopentenyldiphosphate <=> DMAPP  (cytosol_0)
   Genes: kb|g.472.peg.69

3. Dimethylallyl-diphosphate:isopentenyl-diphosphate, EC 2.5.1.1
   Isopentenyldiphosphate + DMAPP => PPi + H+ + Geranyldiphosphate  (cytosol_0)
   Genes: kb|g.472.peg.244

4. Geranyl-diphosphate:isopentenyl-diphosphate geranyltrans-transferase, EC 2.5.1.10
   Isopentenyldiphosphate + Geranyldiphosphate => PPi + H+ + Farnesyldiphosphate  (cytosol_0)
   Genes: ((kb|g.472.peg.2515)) or ((kb|g.472.peg.244)) or ((kb|g.472.peg.244))

5. trans trans Farnesyl diphosphate isopentenyl diphosphate farnesyltranstransferase, EC 2.5.1.29
   Isopentenyldiphosphate + Farnesyldiphosphate => PPi + H+ + Geranylgeranyl diphosphate  (cytosol_0)
   Genes: ((kb|g.472.peg.2515)) or ((kb|g.472.peg.2712))

6. Undecaprenyl diphosphate synthase, EC 2.5.1.31
   8 Isopentenyldiphosphate + Farnesyldiphosphate <=> 8 PPi + 8 H+ + Bactoprenyl diphosphate  (cytosol_0)
   Genes: kb|g.472.peg.396 or kb|g.472.peg.3965

7. 1-Deoxy-D-xylulose-5-phosphate isomeroreductase, EC 1.1.1.267
   NADP + 2-C-methyl-D-erythritol4-phosphate <=> NADPH + H+ + 1-deoxy-D-xylulose5-phosphate  (cytosol_0)
   Genes: kb|g.472.peg.1335

8. 1-hydroxy-2-methyl-2-(E)-butenyl 4-diphosphate reductase (dmpp), EC 1.17.1.2
   NADH + H+ + 1-Hydroxy-2-methyl-2-butenyl 4-diphosphate => H2O + NAD + DMAPP  (cytosol_0)
   Genes: kb|g.472.peg.105

9. ATP:(R)-mevalonate 5-phosphotransferase, EC 2.7.1.36
   ATP + Mevalonic acid <=> ADP + H+ + 5-phosphomevalonate  (cytosol_0)
   Genes: kb|g.472.peg.971

10. isopentenyl diphosphate NAD oxidoreductase, EC 1.17.1.2
   NADH + H+ + 1-Hydroxy-2-methyl-2-butenyl 4-diphosphate => H2O + NAD + Isopentenyldiphosphate  (cytosol_0)
   Genes: kb|g.472.peg.105

11. S Adenosyl L methionine protein C terminal S farnesyl L cysteine O methyltransferase, EC 2.1.1.100
   S-Adenosyl-L-methionine + Protein C-terminal S-farnesyl-L-cysteine <=> S-Adenosyl-homocysteine + Protein C-terminal S-farnesyl-L-cysteine methyl ester  (cytosol_0)
   Genes: kb|g.472.peg.3241

12. CTP: 2-C-Methyl-D-erythritol 4-phosphate cytidylyltransferase, EC 2.7.7.60
   CTP + 2-C-methyl-D-erythritol4-phosphate <=> PPi + 4--cytidine5-diphospho-2-C-methyl-D-erythritol  (cytosol_0)
   Genes: kb|g.472.peg.4

13. ATP 4 Cytidine 5 diphospho 2 C methyl D erythritol 2 phosphotransferase, EC 2.7.1.148
   ATP + 4--cytidine5-diphospho-2-C-methyl-D-erythritol <=> ADP + H+ + 2-phospho-4--cytidine5-diphospho-2-C-methyl-D-erythritol  (cytosol_0)
   Genes: kb|g.472.peg.3780

14. 2 Phospho 4 cytidine 5 diphospho 2 C methyl D erythritol CMP lyase cyclizing, EC 4.6.1.12
   2-phospho-4--cytidine5-diphospho-2-C-methyl-D-erythritol <=> CMP + 2-C-methyl-D-erythritol2-4-cyclodiphosphate  (cytosol_0)
   Genes: kb|g.472.peg.2765

15. isopentenyl-diphosphate:NAD(P)+ oxidoreductase, EC 1.17.1.2
   NADPH + H+ + 1-Hydroxy-2-methyl-2-butenyl 4-diphosphate => H2O + NADP + Isopentenyldiphosphate  (cytosol_0)
   Genes: kb|g.472.peg.105

Subsystem: Terpenoid backbone biosynthesis